Exchange and demand reactions in Erysipelatoclostridium ramosum DSM 1402
Subsystem of EMBL GEMs Erysipelatoclostridium ramosum DSM 1402, a genome-scale metabolic model of Erysipelatoclostridium ramosum DSM 1402. It holds 119 reactions.

Boundary reactions, extracellular space, both ways: D-Glucose; H2O; H+; 2 Hydroxymethyl phenol; 2-Phosphoglycolate; L-Leucine; L-Alanine; Chloride; 5-Methylthio-D-ribose; 6-Phospho-D-gluconate; Dextrin; L Arabinitol; Acetaldehyde; Choline; Phosphate; Riboflavin; Ammonium; L-Malate; L-Asparagine; D-Alanine; L-Glutamine; L-Arginine; Cys-Gly; Maltose; Maltotriose; D Arabinose; Fe3+; Arbutin; L-Lysine; Ornithine; L-Aspartate; Potassium; L-Proline; Cellobiose; Methanol; Alpha Methyl D glucoside; Beta Methylglucoside; Benzoate; Calcium; 1,5-Diaminopentane; Citrate; Magnesium; Mn2+; Co2+; Zinc; Succinate; Formate; CO2; Coenzyme A; Cu2+; O2; L-Glutamate; Deoxycytidine; Deoxyribose; Ethanolamine; Formaldehyde; Fe2+; Folate; D-Fructose; Fumarate; D-Galactose; D-Glucosamine; Reduced glutathione; Beta-1,3/1,4-glucan (Barley, n=6, Glc beta1->3,4 Glc); Beta-1,3/1,4-glucan (Barley, n=4, Glc beta1->3,4 Glc); Glycine betaine; Glycolate; Oxidized glutathione; Hydrogen peroxide; Guanine; Hydrogen sulfide; L-Histidine; 4-Hydroxyphenylacetate; Hydroquinone; Hypoxanthine; L-Isoleucine; Lactose; L-Lactate; Laminaribiose; Laminarin (n=30 repeat units, beta -1,3 glc); D-Mannose; 2(alpha-D-Mannosyl)-D-glycerate; Mannotetraose; Two linked disacharide pentapeptide murein units (uncrosslinked, middle of chain); Two disacharide linked murein units, pentapeptide crosslinked tetrapeptide (A2pm->D-ala) (middle of chain); Three disacharide linked murein units (pentapeptide crosslinked tetrapeptide (A2pm->D-ala) tetrapeptide corsslinked tetrapeptide (A2pm->D-ala)) (middle of chain); Two disacharide linked murein units, tetrapeptide corsslinked tetrapeptide (A2pm->D-ala) (middle of chain); Three disacharide linked murein units (tetrapeptide crosslinked tetrapeptide (A2pm->D-ala) & tetrapeptide corsslinked tetrapeptide (A2pm->D-ala)) (middle of chain); Two linked disacharide pentapeptide and tetrapeptide murein units (uncrosslinked, middle of chain); Two linked disacharide tetrapeptide murein units (uncrosslinked, middle of chain); Two linked disacharide tetrapeptide and tripeptide murein units (uncrosslinked, middle of chain); Two linked disacharide pentapeptide and tripeptide murein units (uncrosslinked, middle of chain); Melibiose; L-Methionine; Undecaprenyl diphosphate; Nitrite; Nitrate; Undecaprenyl diphosphate galactose-rhamnose-mannose-abequose-acetyl; Phthiocerol dimycocerosate A (Mtb); (R)-Pantothenate; Putrescine; Pullulan (n=1200 repeat units, alpha-1,4 and alph-1,6 bounds); Sulfate; L-Valine; Raffinose; Spermidine; Urea; Salicin; L Sorbose; Sulfur; Sucrose; Thymidine; Undecaprenyl phosphate; Uracil; Xanthine.

Boundary reactions, cytosol, leaves the system: 4-Hydroxy-benzyl alcohol; 5'-deoxyribose; (2R,4S)-2-methyl-2,3,3,4-tetrahydroxytetrahydrofuran; Siroheme.